Porphyrin and chlorophyll metabolism in Chlamydia psittaci 84/55
Subsystem of Path2Models BMID000000142778, a genome-scale metabolic model of Chlamydia psittaci 84/55. It holds 13 reactions and 11 genes.
The model assigns no subsystems; reactions are grouped by the KEGG pathway of their KEGG reaction, so a group may be only a fragment of its pathway. Arrows are two-way because the pipeline did not curate directions.

reaction | equation | compartment | EC | gene rule | PMID
protoheme ferro-lyase (protoporphyrin-forming) | 2 H(+) + heme b ⇌ Fe(2+) + Protoporphyrin | intracellular | 4.99.1.1 | B595_0157 | -
protoporphyrinogen-IX:oxygen oxidoreductase | 3 hydrogen peroxide + Protoporphyrin ⇌ protoporphyrinogen(2-) + 3 dioxygen | intracellular | 1.3.3.4 | B595_1004 | -
Coproporphyrinogen:oxygen oxidoreductase(decarboxylating) | 2 H(+) + dioxygen + coproporphyrinogen III(4-) ⇌ 2 CO(2) + 2 H2O + protoporphyrinogen(2-) | intracellular | 1.3.3.3 | B595_0486 or B595_1003 | -
coproporphyrinogen-III:S-adenosyl-L-methionine oxidoreductase(decarboxylating) | 2 CO(2) + 2 5'-deoxyadenosine + protoporphyrinogen(2-) + 2 L-methionine zwitterion ⇌ 2 S-adenosyl-L-methionine + coproporphyrinogen III(4-) | intracellular | 1.3.99.22 | B595_0486 or B595_1003 | -
Uroporphyrinogen-III carboxy-lyase | 4 H(+) + uroporphyrinogen III(8-) ⇌ 4 CO(2) + coproporphyrinogen III(4-) | intracellular | 4.1.1.37 | B595_1002 | -
Uroporphyrinogen I carboxy-lyase | 4 H(+) + uroporphyrinogen I ⇌ 4 CO(2) + coproporphyrinogen I | intracellular | 4.1.1.37 | B595_1002 | -
protoporphyrinogen IX:menaquinone oxidoreductase | Protoporphyrin + 3 Menaquinol ⇌ protoporphyrinogen(2-) + 3 Menaquinone | intracellular | 1.3.5.3 | B595_1004 | -
Hydroxymethylbilane hydro-lyase(cyclizing) | H2O + uroporphyrinogen III(8-) ⇌ preuroporphyrinogen(8-) | intracellular | 4.2.1.75 | B595_0258 | -
porphobilinogen:(4-[2-carboxyethyl]-3-[carboxymethyl]pyrrol-2-yl)methyltransferase (hydrolysing) | H2O + 4 porphobilinogen(1-) ⇌ 4 NH4(+) + preuroporphyrinogen(8-) | intracellular | 2.5.1.61, 4.2.1.24, 4.3.1.8 | B595_0393 | -
5-aminolevulinate hydro-lyase (adding 5-aminolevulinate and cyclizing; porphobilinogen-forming) | H(+) + 2 H2O + porphobilinogen(1-) ⇌ 2 5-aminolevulinate | intracellular | 4.2.1.24 | B595_0001 | -
(S)-4-Amino-5-oxopentanoate 4,5-aminomutase | 5-aminolevulinate ⇌ (S)-4-amino-5-oxopentanoic acid zwitterion | intracellular | 5.4.3.8 | B595_0732 | -
L-glutamate-semialdehyde: NADP+ oxidoreductase(L-glutamyl-tRNA(Glu)-forming) | H(+) + NADPH + L-glutamyl-tRNA(Glu) ⇌ (S)-4-amino-5-oxopentanoic acid zwitterion + NADP(+) + tRNA(Glu) | intracellular | 1.2.1.70 | B595_0036 | -
L-glutamate:tRNA(Glu) ligase (AMP-forming) | ATP + L-glutamate + tRNA(Glu) ⇌ diphosphate(3-) + AMP + L-glutamyl-tRNA(Glu) | intracellular | 6.1.1.17, 6.1.1.24 | B595_0212 | -